HealthyGEM (ssbio/Alveolar-Macrophage): Beta oxidation of odd-chain fatty acids (mitochondrial)
Organism: Homo sapiens
38 reactions and 11 genes.

- FAD + heneicosanoyl-CoA => (2E)-heneicosenoyl-CoA + FADH2 in the mitochondria. MAR03170 (EC 1.3.8.7, 1.3.8.8, 1.3.8.9, 1.3.99.-), encoded by ACADVL or ACADL or ACADM.
- (2E)-heneicosenoyl-CoA + H2O => 3-hydroxyheneicosanoyl-CoA in the mitochondria. MAR03171 (EC 4.2.1.17), encoded by HADHA and EHHADH and ECHS1.
- 3-hydroxyheneicosanoyl-CoA + NAD+ => 3-oxoheneicosanoyl-CoA + H+ + NADH in the mitochondria. MAR03172 (EC 1.1.1.35, 1.1.1.211), encoded by HSD17B10 and HADHA and HADH.
- 3-oxoheneicosanoyl-CoA + CoA => acetyl-CoA + nonadecanoyl-CoA in the mitochondria. MAR03173 (EC 2.3.1.16, 1.1.1.211), encoded by HADHA and HADHB and ACAA2.
- FAD + nonadecanoyl-CoA => (2E)-nonadecenoyl-CoA + FADH2 in the mitochondria. MAR03174 (EC 1.3.8.7, 1.3.8.8, 1.3.8.9, 1.3.99.-), encoded by ACADVL or ACADL or ACADM.
- (2E)-nonadecenoyl-CoA + H2O => 3-hydroxynonadecanoyl-CoA in the mitochondria. MAR03175 (EC 4.2.1.17), encoded by HADHA and EHHADH and ECHS1.
- 3-hydroxynonadecanoyl-CoA + NAD+ => 3-oxononadecanoyl-CoA + H+ + NADH in the mitochondria. MAR03176 (EC 1.1.1.35, 1.1.1.211), encoded by HSD17B10 and HADHA and HADH.
- 3-oxononadecanoyl-CoA + CoA => acetyl-CoA + heptadecanoyl-CoA in the mitochondria. MAR03177 (EC 2.3.1.16, 1.1.1.211), encoded by HADHA and HADHB and ACAA2.
- FAD + heptadecanoyl-CoA => (2E)-heptadecenoyl-CoA + FADH2 in the mitochondria. MAR03178 (EC 1.3.8.7, 1.3.8.8, 1.3.8.9, 1.3.99.-), encoded by ACADVL or ACADL or ACADM.
- (2E)-heptadecenoyl-CoA + H2O => 3-hydroxyheptadecanoyl-CoA in the mitochondria. MAR03179 (EC 4.2.1.17), encoded by HADHA and EHHADH and ECHS1.
- 3-hydroxyheptadecanoyl-CoA + NAD+ => 3-oxoheptadecanoyl-CoA + H+ + NADH in the mitochondria. MAR03180 (EC 1.1.1.35, 1.1.1.211), encoded by HSD17B10 and HADHA and HADH.
- 3-oxoheptadecanoyl-CoA + CoA => acetyl-CoA + pentadecanoyl-CoA in the mitochondria. MAR03181 (EC 2.3.1.16, 1.1.1.211), encoded by HADHA and HADHB and ACAA2.
- FAD + pentadecanoyl-CoA => (2E)-pentadecenoyl-CoA + FADH2 in the mitochondria. MAR03182 (EC 1.3.8.7, 1.3.8.8, 1.3.8.9, 1.3.99.-), encoded by ACADVL or ACADL or ACADM.
- (2E)-pentadecenoyl-CoA + H2O => 3-hydroxypentadecanoyl-CoA in the mitochondria. MAR03183 (EC 4.2.1.17), encoded by HADHA and EHHADH and ECHS1.
- 3-hydroxypentadecanoyl-CoA + NAD+ => 3-oxopentadecanoyl-CoA + H+ + NADH in the mitochondria. MAR03184 (EC 1.1.1.35, 1.1.1.211), encoded by HSD17B10 and HADHA and HADH.
- 3-oxopentadecanoyl-CoA + CoA => acetyl-CoA + tridecanoyl-CoA in the mitochondria. MAR03185 (EC 2.3.1.16, 1.1.1.211), encoded by HADHA and HADHB and ACAA2.
- FAD + tridecanoyl-CoA => (2E)-tridecenoyl-CoA + FADH2 in the mitochondria. MAR03186 (EC 1.3.8.7, 1.3.8.8, 1.3.8.9, 1.3.99.-), encoded by ACADVL or ACADL or ACADM.
- (2E)-tridecenoyl-CoA + H2O => 3-hydroxytridecanoyl-CoA in the mitochondria. MAR03187 (EC 4.2.1.17), encoded by HADHA and EHHADH and ECHS1.
- 3-hydroxytridecanoyl-CoA + NAD+ => 3-oxotridecanoyl-CoA + H+ + NADH in the mitochondria. MAR03188 (EC 1.1.1.35, 1.1.1.211), encoded by HSD17B10 and HADHA and HADH.
- 3-oxotridecanoyl-CoA + CoA => acetyl-CoA + undecanoyl-CoA in the mitochondria. MAR03189 (EC 2.3.1.16, 1.1.1.211), encoded by HADHA and HADHB and ACAA2.
- FAD + undecanoyl-CoA => (2E)-undecenoyl-CoA + FADH2 in the mitochondria. MAR03190 (EC 1.3.8.7, 1.3.99.-), encoded by ACADM.
- (2E)-undecenoyl-CoA + H2O => 3-hydroxyundecanoyl-CoA in the mitochondria. MAR03191 (EC 4.2.1.17), encoded by HADHA and EHHADH and ECHS1.
- 3-hydroxyundecanoyl-CoA + NAD+ => 3-oxoundecanoyl-CoA + H+ + NADH in the mitochondria. MAR03192 (EC 1.1.1.35, 1.1.1.211), encoded by HSD17B10 and HADHA and HADH.
- 3-oxoundecanoyl-CoA + CoA => acetyl-CoA + nonanoyl-CoA in the mitochondria. MAR03193 (EC 2.3.1.16, 1.1.1.211), encoded by HADHA and HADHB and ACAA2.
- FAD + nonanoyl-CoA => (2E)-nonenoyl-CoA + FADH2 in the mitochondria. MAR03194 (EC 1.3.8.7, 1.3.99.-), encoded by ACADM.
- (2E)-nonenoyl-CoA + H2O => 3-hydroxynonanoyl-CoA in the mitochondria. MAR03195 (EC 4.2.1.17), encoded by HADHA and EHHADH and ECHS1.
- 3-hydroxynonanoyl-CoA + NAD+ => 3-oxononanoyl-CoA + H+ + NADH in the mitochondria. MAR03196 (EC 1.1.1.35, 1.1.1.211), encoded by HSD17B10 and HADHA and HADH.
- 3-oxononanoyl-CoA + CoA => acetyl-CoA + heptanoyl-CoA in the mitochondria. MAR03197 (EC 2.3.1.16, 1.1.1.211), encoded by HADHA and HADHB and ACAA2.
- FAD + heptanoyl-CoA => (2E)-heptenoyl-CoA + FADH2 in the mitochondria. MAR03198 (EC 1.3.8.7, 1.3.99.-), encoded by ACADM.
- (2E)-heptenoyl-CoA + H2O => 3-hydroxyheptanoyl-CoA in the mitochondria. MAR03199 (EC 4.2.1.17), encoded by HADHA and EHHADH and ECHS1.
- 3-hydroxyheptanoyl-CoA + NAD+ => 3-oxoheptanoyl-CoA + H+ + NADH in the mitochondria. MAR03200 (EC 1.1.1.35, 1.1.1.211), encoded by HSD17B10 and HADHA and HADH.
- 3-oxoheptanoyl-CoA + CoA => acetyl-CoA + pentanoyl-CoA in the mitochondria. MAR03201 (EC 2.3.1.16, 1.1.1.211), encoded by HADHA and HADHB and ACAA2.
- FAD + pentanoyl-CoA => (2E)-pentenoyl-CoA + FADH2 in the mitochondria. MAR03202 (EC 1.3.8.5), encoded by ACADSB.
- (2E)-pentenoyl-CoA + H2O => 3-hydroxypentanoyl-CoA in the mitochondria. MAR03203 (EC 4.2.1.17), encoded by HADHA and EHHADH and ECHS1.
- 3-hydroxypentanoyl-CoA + NAD+ => 3-oxopentanoyl-CoA + H+ + NADH in the mitochondria. MAR03204 (EC 1.1.1.35, 1.1.1.211), encoded by HSD17B10 and HADHA and HADH.
- 3-oxopentanoyl-CoA + CoA => acetyl-CoA + propanoyl-CoA in the mitochondria. acetyl-CoA:propanoyl-CoA 2-C-acetyltransferase (EC 2.3.1.16, 1.1.1.211), encoded by HADHA and HADHB and ACAA2.
- (10Z)-heptadecenoyl-CoA + 7 CoA + 6 FAD + 7 H2O + 7 NAD+ => 7 acetyl-CoA + 6 FADH2 + 7 H+ + 7 NADH + propanoyl-CoA in the mitochondria. MAR03396, no gene assigned.
- 9-heptadecenoyl-CoA + 7 CoA + 6 FAD + 7 H2O + 7 NAD+ => 7 acetyl-CoA + 6 FADH2 + 7 H+ + 7 NADH + propanoyl-CoA in the mitochondria. MAR03397, no gene assigned.